2126740.109 (emmamglass/ProbioticsAndWomensHealth): genome-scale metabolic model of Clostridium fessum
File 2126740.109.sbml in the GitHub repository emmamglass/ProbioticsAndWomensHealth.

The model has 1037 reactions, 1100 metabolites and 843 genes. Metabolites by compartment: cytosol 1049, extracellular 51.
The model file names no subsystems; reactions are grouped by the subsystem or pathway that their identifiers have in BiGG, VMH, KEGG or MetaCyc, so a group may be only a fragment of its pathway.

Subsystems (reactions, genes):
- Reactions with no subsystem: 101, 110
- Purine metabolism: 69, 94
- Pyrimidine metabolism: 57, 53
- Exchange and demand reactions: 52, 0
- Transport: 45, 0
- Fatty acid biosynthesis: 36, 16
- Porphyrin and chlorophyll metabolism: 34, 37
- Arginine and proline metabolism: 30, 39
- Cysteine and methionine metabolism: 29, 38
- Glycolysis / Gluconeogenesis: 23, 32
- Phenylalanine, tyrosine and tryptophan biosynthesis: 20, 23
- Glycine, serine and threonine metabolism: 20, 32
- Galactose metabolism: 20, 12
- Pentose phosphate pathway: 18, 27
- Nicotinate and nicotinamide metabolism: 17, 24
- Valine, leucine and isoleucine biosynthesis: 16, 9
- One carbon pool by folate: 16, 12
- Alanine, aspartate and glutamate metabolism: 15, 28
- Lysine biosynthesis: 14, 26
- Pantothenate and CoA biosynthesis: 13, 16
- Amino sugar and nucleotide sugar metabolism: 12, 15
- Pyruvate metabolism: 12, 22
- Phenylalanine metabolism: 12, 18
- Histidine metabolism: 12, 12
- Terpenoid backbone biosynthesis: 12, 12
- Glycerophospholipid metabolism: 10, 18
- Starch and sucrose metabolism: 10, 15
- Thiamine metabolism: 10, 11
- Chlorocyclohexane and chlorobenzene degradation: 10, 4
- Riboflavin metabolism: 9, 10
- Lipopolysaccharide biosynthesis: 9, 9
- Methane metabolism: 9, 13
- Fructose and mannose metabolism: 9, 15
- Drug metabolism - other enzymes: 8, 9
- Propanoate metabolism: 8, 12
- Selenocompound metabolism: 8, 22
- Peptidoglycan biosynthesis: 8, 10
- Folate biosynthesis: 8, 8
- Glycerolipid metabolism: 7, 10
- Ubiquinone and other terpenoid-quinone biosynthesis: 7, 9
- Benzoate degradation: 7, 9
- Vitamin B6 metabolism: 7, 4
- Valine, leucine and isoleucine degradation: 7, 2
- Pentose and glucuronate interconversions: 7, 8
- Citrate cycle (TCA cycle): 6, 9
- Glutathione metabolism: 6, 5
- Glucosinolate biosynthesis: 6, 1
- Glyoxylate and dicarboxylate metabolism: 5, 10
- Nitrogen metabolism: 5, 13
- Tryptophan metabolism: 5, 5
- Aminobenzoate degradation: 5, 7
- Streptomycin biosynthesis: 5, 8
- Butanoate metabolism: 5, 6
- Tyrosine metabolism: 5, 5
- D-Glutamine and D-glutamate metabolism: 5, 5
- Chloroalkane and chloroalkene degradation: 5, 5
- Biotin metabolism: 5, 6
- Sphingolipid metabolism: 4, 4
- Fatty Acid Degradation: 4, 8
- Sulfur metabolism: 4, 6
- Monoterpenoid biosynthesis: 4, 1
- D-Alanine metabolism: 4, 4
- Primary bile acid biosynthesis: 4, 1
- Phosphonate and phosphinate metabolism: 3, 4
- Drug metabolism - cytochrome P450: 3, 1
- molybdenum cofactor biosynthesis: 2, 6
- Inositol phosphate metabolism: 2, 2
- Carbon fixation in photosynthetic organisms: 2, 3
- Aminoacyl-tRNA biosynthesis: 2, 3
- Taurine and hypotaurine metabolism: 2, 2
- Styrene degradation: 2, 4
- Limonene and pinene degradation: 2, 5
- Butirosin and neomycin biosynthesis: 2, 4
- Naphthalene degradation: 2, 2
- Cyanoamino acid metabolism: 2, 2
- Phenylpropanoid biosynthesis: 2, 3
- Metabolism of xenobiotics by cytochrome P450: 2, 2
- D-Arginine and D-ornithine metabolism: 2, 1
- Arachidonic acid metabolism: 2, 1
- Fluorobenzoate degradation: 2, 2
- Toluene degradation: 2, 2
- archaetidylserine and archaetidylethanolamine biosynthesis: 2, 0
- N-Glycan biosynthesis: 1, 6
- glycerol degradation V: 1, 2
- ribose phosphorylation: 1, 1
- Steroid hormone biosynthesis: 1, 1
- Biosynthesis of ansamycins: 1, 2
- acetyl-CoA fermentation to butanoate II: 1, 1
- Fatty acid elongation: 1, 2
- Caprolactam degradation: 1, 4
- Biosynthesis of unsaturated fatty acids: 1, 4
- fatty acid beta-oxidation II (peroxisome): 1, 2
- base-degraded thiamine salvage: 1, 1
- superpathway of seleno-compound metabolism: 1, 1
- Ascorbate and aldarate metabolism: 1, 1
- Glycosphingolipid biosynthesis - ganglio series: 1, 1
- Retinol metabolism: 1, 1
- Lysine degradation: 1, 1
- S-methyl-5'-thioadenosine degradation III: 1, 3
- beta-alanine biosynthesis II: 1, 1
- fructoselysine and psicoselysine degradation: 1, 1
- Biosynthesis of vancomycin group antibiotics: 1, 1
- beta-Alanine metabolism: 1, 1
- citrate lyase activation: 1, 1
- cyanate degradation: 1, 1
- Biosynthesis of type II polyketide products: 1, 1
- pyruvate fermentation to acetate and lactate I: 1, 1
- superpathway of cytosolic glycolysis (plants), pyruvate dehydrogenase and TCA cycle: 1, 1
- lactose degradation II: 1, 1
- Xylene degradation: 1, 1
- L-lysine biosynthesis I: 1, 0
- L-methionine biosynthesis IV (archaea): 1, 0
- oleoresin monoterpene volatiles biosynthesis: 1, 0
- enterobacterial common antigen biosynthesis: 1, 0
- 4-aminophenol degradation: 1, 0
- Bisphenol degradation: 1, 0
- rubber biosynthesis: 1, 0
- poly(ribitol phosphate) wall teichoic acid biosynthesis I (B. subtilis): 1, 0
- iron reduction and absorption: 1, 0
- nitrate reduction V (assimilatory): 1, 0
- nitrite-dependent anaerobic methane oxidation: 1, 0
- nitrate reduction I (denitrification): 1, 0
- nitrogen fixation II (flavodoxin): 1, 0
- Carbon fixation pathways in prokaryotes: 1, 0

Biomass reaction Biomass Reaction: 0.4 Protein biosynthesis + 0.15 RNA transcription + 0.05 DNA replication + 0.05 Lipid + 0.2 Cell Wall polymer + 0.2 Cofactor Pool + 20 H2O + 20 ATP => Biomass + 20 ADP + 20 Phosphate